Propanoate metabolism in Streptococcus pneumoniae SP14 BS292
Subsystem of AGORA2 Streptococcus pneumoniae SP14 BS292, a genome-scale metabolic model of Streptococcus pneumoniae SP14 BS292, version 2.01. It holds 3 reactions and 4 genes.

1. 2-Oxobutanoate formate lyase (OBTFL), EC 2.3.1.54
   2-Oxobutanoate + CoA -> Formate + Propanoyl-CoA  (cytosol)
   Genes: CGSSP14BS292_RS13950 or CGSSP14BS292_RS20130
   MetaNetX MNXR3938

2. Phosphate acetyltransferase (PTA2), EC 2.3.1.8
   phosphate + Propanoyl-CoA -> CoA + Propanoyl phosphate  (cytosol)
   Genes: CGSSP14BS292_RS22685
   MetaNetX MNXR4501

3. Propionate kinase (PPAKr), EC 2.7.2.1
   ADP + Propanoyl phosphate <-> ATP + Propionate  (cytosol)
   Genes: CGSSP14BS292_RS22415
   MetaNetX MNXR4375

Genes: CGSSP14BS292_RS13950, CGSSP14BS292_RS20130, CGSSP14BS292_RS22415, CGSSP14BS292_RS22685